Squalene and cholesterol synthesis in Vibrio fluvialis PG41
Subsystem of AGORA 1.03 Vibrio fluvialis PG41, a genome-scale metabolic model of Vibrio fluvialis PG41. It holds 3 reactions and 3 genes.

- 2 proton + Hydroxymethylglutaryl-CoA + 2 Nicotinamide adenine dinucleotide - reduced -> Coenzyme A + (R)-mevalonate + 2 Nicotinamide adenine dinucleotide in the cytosol. Hydroxymethylglutaryl CoA reductase (ir), encoded by g.210314.CDS.1221.
- ATP + (R)-mevalonate -> (R)-5-phosphonatomevalonate(3-) + ADP + proton in the cytosol. Mevalonate Kinase (ATP) Cytosol, encoded by g.210314.CDS.2465.
- Isopentenyl diphosphate <-> Dimethylallyl diphosphate in the cytosol. Isopentenyl-Diphosphate D-Isomerase (EC 5.3.3.2), encoded by g.210314.CDS.1868.

Genes: g.210314.CDS.1221, g.210314.CDS.1868, g.210314.CDS.2465